KpSC_pan_metabolic_model_v2 (lazzarigioele/paper_gempipe): Amino acid metabolism: Valine, Leucine and Isoleucine biosynthesis
Organism: Klebsiella pneumoniae subsp. pneumoniae MGH 78578
3 reactions and 2 genes.
The model file names no subsystems; reactions are grouped by the subsystem or pathway that their identifiers have in BiGG, VMH, KEGG or MetaCyc, so a group may be only a fragment of its pathway.

- NAD+ + D-erythro-3-Methylmalate -> 2-Oxobutanoate + CO2 + NADH in the cytosol. D-erythro-3-methylmalate: NAD oxidoreductase, encoded by leuB [KPN_00079].
- (S)-2-Aceto-2-hydroxybutanoate -> (R)-3-Hydroxy-3-methyl-2-oxopentanoate in the cytosol. Ketol-acid reductoisomerase, encoded by ilvC [KPN_04273].
- (R)-3-Hydroxy-3-methyl-2-oxopentanoate + H+ + NADPH <-> (R)-2,3-Dihydroxy-3-methylpentanoate + NADP+ in the cytosol. Ketol-acid reductoisomerase, (R)-2,3-Dihydroxy-3-methylpentanoate forming, encoded by ilvC [KPN_04273].